ecModel (SysBioChalmers/EnzymeConstrained_humanModels): Glycosphingolipid biosynthesis-globo series
Organism: Homo sapiens
14 reactions and 11 genes.

1. (No1) (HMR_0806No1)
   globotriaosylceramide [lysosome] + UDP-N-acetyl-D-galactosamine [lysosome] + 0.24582 prot_O75752 [extracellular] → globoside [lysosome] + H+ [lysosome] + UDP [lysosome]
   Genes: B3GALNT1

2. (No1) (HMR_0801No1)
   LacCer pool [cytosol] + UDP-galactose [cytosol] + 4444.44 prot_Q9NPC4 [extracellular] → globotriaosylceramide [cytosol] + H+ [cytosol] + UDP [cytosol]
   Genes: A4GALT

3. (No1) (HMR_0803No1)
   globotriaosylceramide [cytosol] + H2O [cytosol] + 2.7778e-11 prot_P06280 [extracellular] → galactose [cytosol] + LacCer pool [cytosol]
   Genes: GLA

4. (No1) (HMR_0805No1)
   globotriaosylceramide [cytosol] + UDP-N-acetyl-D-galactosamine [cytosol] + 0.24582 prot_O75752 [extracellular] → globoside [cytosol] + H+ [cytosol] + UDP [cytosol]
   Genes: B3GALNT1

5. (arm) (arm_HMR_0807)
   globoside + H2O → pmet_HMR_0807  (cytosol)
   Genes: HEXB or HEXD or HEXA

6. (No1) (HMR_0807No1)
   2.0032e-07 prot_P07686 [extracellular] + pmet_HMR_0807 [cytosol] → globotriaosylceramide [cytosol] + N-acetylgalactosamine [cytosol]
   Genes: HEXB

7. (No2) (HMR_0807No2)
   2.0032e-07 prot_Q8WVB3 [extracellular] + pmet_HMR_0807 [cytosol] → globotriaosylceramide [cytosol] + N-acetylgalactosamine [cytosol]
   Genes: HEXD

8. (No3) (HMR_0807No3)
   2.0032e-07 prot_P06865 [extracellular] + pmet_HMR_0807 [cytosol] → globotriaosylceramide [cytosol] + N-acetylgalactosamine [cytosol]
   Genes: HEXA

9. (No1) (HMR_0809No1)
   globoside [cytosol] + UDP-galactose [cytosol] + 5.4616e-08 prot_Q9Y2C3 [extracellular] → galactosylgloboside [cytosol] + H+ [cytosol] + UDP [cytosol]
   Genes: B3GALT5

10. (arm) (arm_HMR_0812)
   CMP-N-acetylneuraminate + galactosylgloboside → pmet_HMR_0812  (cytosol)
   Genes: ST3GAL1 or ST3GAL4 or ST3GAL2

11. (No1) (HMR_0812No1)
   8.6806e-06 prot_Q11201 [extracellular] + pmet_HMR_0812 [cytosol] → CMP [cytosol] + monosialylgalactosylgloboside [cytosol]
   Genes: ST3GAL1

12. (No2) (HMR_0812No2)
   0.00047081 prot_Q11206 [extracellular] + pmet_HMR_0812 [cytosol] → CMP [cytosol] + monosialylgalactosylgloboside [cytosol]
   Genes: ST3GAL4

13. (No3) (HMR_0812No3)
   8.6806e-06 prot_Q16842 [extracellular] + pmet_HMR_0812 [cytosol] → CMP [cytosol] + monosialylgalactosylgloboside [cytosol]
   Genes: ST3GAL2

14. (No1) (HMR_0810No1)
   globoside [cytosol] + UDP-N-acetyl-D-galactosamine [cytosol] + 8.0051e-05 prot_Q8N5D6 [extracellular] → H+ [cytosol] + IV3GalNAca-Gb4Cer [cytosol] + UDP [cytosol]
   Genes: GBGT1

Genes: A4GALT, GLA, B3GALNT1, HEXB, HEXD, HEXA, B3GALT5, GBGT1, ST3GAL1, ST3GAL4, ST3GAL2